Draft network from ecol: Alternate Carbon Metabolism
Organism: Ralstonia pseudosolanacearum GMI1000
87 reactions and 71 genes.
The model file names no subsystems; reactions are grouped by the subsystem or pathway that their identifiers have in BiGG, VMH, KEGG or MetaCyc, so a group may be only a fragment of its pathway.

1. Dihydroxyacetone phosphotransferase, EC 2.7.1.121
   Phosphoenolpyruvate + Dihydroxyacetone → Pyruvate + Dihydroxyacetone phosphate  (cytoplasm)
   Genes: no_ortholog and RSc0348 and RSc0347 and no_ortholog and no_ortholog

2. Tagatose-bisphosphate aldolase, EC 4.1.2.40
   D-Tagatose 1,6-biphosphate ⇌ Dihydroxyacetone phosphate + Glyceraldehyde 3-phosphate  (cytoplasm)
   Genes: (no_ortholog and RSc0573) or (no_ortholog and RSc2145)

3. L-fuculose 1-phosphate aldolase, EC 4.1.2.17
   L-Fuculose 1-phosphate ⇌ Dihydroxyacetone phosphate + L-Lactaldehyde  (cytoplasm)
   Genes: (no_ortholog) or (RSc1767)

4. glycerol-3-phosphate dehydrogenase (NADP), EC 1.1.1.94
   Nicotinamide adenine dinucleotide phosphate + Glycerol 3-phosphate ⇌ H+ + Nicotinamide adenine dinucleotide phosphate - reduced + Dihydroxyacetone phosphate  (cytoplasm)
   Genes: RSc0357

5. 2-dehydro-3-deoxy-6-phosphogalactonate aldolase, EC 4.1.2.21
   2-Dehydro-3-deoxy-D-galactonate 6-phosphate ⇌ Pyruvate + Glyceraldehyde 3-phosphate  (cytoplasm)
   Genes: RSc2752

6. methylisocitrate lyase, EC 4.1.3.30
   methylisocitrate ⇌ Pyruvate + Succinate  (cytoplasm)
   Genes: RSc2000

7. Taurine dioxygenase, EC 1.14.11.17
   2-Oxoglutarate + O2 + Taurine → Sulfite + H+ + Aminoacetaldehyde + CO2 + Succinate  (cytoplasm)
   Genes: RSc0746

8. N-acetyl-D-galactosamine 1-phosphatase (periplasm), EC 3.1.3.10
   N-Acetyl-D-galactosamine 1-phosphate + H2O → Phosphate + N-Acetyl-D-galactosamine  (periplasm)

9. Uridine hydrolase, EC 3.2.2.8
   Uridine + H2O → Uracil + D-Ribose  (cytoplasm)
   Genes: (no_ortholog) or (RSc2548) or (no_ortholog)

10. ribokinase, EC 2.7.1.15
   D-Ribose + ATP → ADP + H+ + alpha-D-Ribose 5-phosphate  (cytoplasm)
   Genes: RSc1013

11. fructose-1-phosphate kinase, EC 2.7.1.56
   D-Fructose 1-phosphate + ATP → ADP + H+ + D-Fructose 1,6-bisphosphate  (cytoplasm)
   Genes: RSc2862

12. galactarate dehydratase, EC 4.2.1.42
   D-Galactarate → H2O + 5-Dehydro-4-deoxy-D-glucarate  (cytoplasm)
   Genes: RSp0830

13. Cytidine hydrolase, EC 3.2.2.8
   H2O + Cytidine → Cytosine + D-Ribose  (cytoplasm)
   Genes: (no_ortholog) or (RSc2548) or (no_ortholog)

14. malate decarboxylating oxidoreductase (decarboxylating), EC 1.1.1.83
   Nicotinamide adenine dinucleotide + D-Malate → CO2 + Pyruvate + Nicotinamide adenine dinucleotide - reduced  (cytoplasm)
   Genes: RSp1612

15. ribose 1-phosphokinase
   ATP + alpha-D-Ribose 1-phosphate → D-Ribose 1,5-bisphosphate + H+ + ADP  (cytoplasm)

16. 2-dehydro-3-deoxygluconokinase, EC 2.7.1.45
   2-Dehydro-3-deoxy-D-gluconate + ATP → H+ + ADP + 2-Dehydro-3-deoxy-D-gluconate 6-phosphate  (cytoplasm)
   Genes: RSp1184

17. UDPglucose 4-epimerase, EC 5.1.3.2
   UDPglucose ⇌ UDPgalactose  (cytoplasm)
   Genes: RSp1101

18. galactonate dehydratase, EC 4.2.1.6
   D-Galactonate → H2O + 2-Dehydro-3-deoxy-D-galactonate  (cytoplasm)
   Genes: RSc2751

19. 2-dehydro-3-deoxygalactonokinase, EC 2.7.1.58
   ATP + 2-Dehydro-3-deoxy-D-galactonate → ADP + 2-Dehydro-3-deoxy-D-galactonate 6-phosphate + H+  (cytoplasm)
   Genes: RSc2759

20. gamma glutamyl putrescine oxidase
   O2 + H2O + gamma-glutamyl-putrescine → gamma-glutamyl-gamma-butyraldehyde + Ammonium + Hydrogen peroxide  (cytoplasm)
   Genes: RSc3407

21. gamma-glutamyl-gamma aminobutyric acid dehydrogenase, EC 1.2.1.-
   H2O + gamma-glutamyl-gamma-butyraldehyde + Nicotinamide adenine dinucleotide phosphate ⇌ 2 H+ + gamma-glutamyl-gamma aminobutyric acid + Nicotinamide adenine dinucleotide phosphate - reduced  (cytoplasm)
   Genes: RSc2110

22. Glucuronate 1-phosphate phosphatase (periplasm)
   H2O + D-Glucuronate 1-phosphate → Phosphate + D-Glucuronate  (periplasm)

23. phosphomannomutase, EC 5.4.2.8
   D-Mannose 1-phosphate ⇌ D-Mannose 6-phosphate  (cytoplasm)
   Genes: RSc0691

24. 2-oxopent-4-enoate hydratase, EC 4.2.1.80
   2-Oxopent-4-enoate + H2O → 4-Hydroxy-2-oxopentanoate  (cytoplasm)
   Genes: RSp0891

25. 4-hydroxy-2-oxopentanoate aldolase, EC 4.1.2, 4.1.2.n4, 4.1.3.39
   4-Hydroxy-2-oxopentanoate → Acetaldehyde + Pyruvate  (cytoplasm)
   Genes: RSp0895

26. aldehyde dehydrogenase (acetaldehyde, NADP), EC 1.2.1.4
   Nicotinamide adenine dinucleotide phosphate + Acetaldehyde + H2O → Acetate + Nicotinamide adenine dinucleotide phosphate - reduced + 2 H+  (cytoplasm)
   Genes: RSc3128

27. aldehyde dehydrogenase (acetaldehyde, NAD), EC 1.2.1.3
   H2O + Acetaldehyde + Nicotinamide adenine dinucleotide → Acetate + Nicotinamide adenine dinucleotide - reduced + 2 H+  (cytoplasm)
   Genes: RSc2110

28. N-acetyl-D-glucosamine 1-phosphatase (periplasm), EC 3.1.3.10
   H2O + N-Acetyl-D-glucosamine 1-phosphate → Phosphate + N-Acetyl-D-glucosamine  (periplasm)

29. arabinose-5-phosphate isomerase, EC 5.3.1.13
   D-Ribulose 5-phosphate ⇌ D-Arabinose 5-phosphate  (cytoplasm)
   Genes: (no_ortholog) or (RSc0413)

30. hexokinase (D-mannose:ATP), EC 2.7.1.7
   ATP + D-Mannose → D-Mannose 6-phosphate + H+ + ADP  (cytoplasm)

31. aldehyde dehydrogenase (butanal, NAD)
   Nicotinamide adenine dinucleotide + Butanal + H2O → 2 H+ + Butyrate (n-C4:0) + Nicotinamide adenine dinucleotide - reduced  (cytoplasm)

32. Acetyl-CoA:butyrate-CoA transferase, EC 2.8.3.8
   Butyrate (n-C4:0) + Acetyl-CoA → Butanoyl-CoA + Acetate  (cytoplasm)
   Genes: RSc1570 and RSc1571

33. alcohol dehydrogenase (glycerol), EC 1.1.1.1
   H+ + Nicotinamide adenine dinucleotide - reduced + D-Glyceraldehyde ⇌ Nicotinamide adenine dinucleotide + Glycerol  (cytoplasm)
   Genes: RSp0069

34. glycerol kinase, EC 2.7.1.30
   Glycerol + ATP → ADP + Glycerol 3-phosphate + H+  (cytoplasm)
   Genes: RSc3052

35. Amylomaltase (maltotriose), EC 2.4.1.25
   Maltotriose + Maltose → D-Glucose + Maltotetraose  (cytoplasm)
   Genes: RSp0236

36. D-glucose O-acetyltransferase, EC 2.3.1.79
   D-Glucose + Acetyl-CoA ⇌ Coenzyme A + 6-Acetyl-D-glucose  (cytoplasm)
   Genes: RSp1012

37. Amylomaltase (maltotetraose), EC 2.4.1.25
   Maltotetraose + Maltose → Maltopentaose + D-Glucose  (cytoplasm)
   Genes: RSp0236

38. Amylomaltase (maltopentaose), EC 2.4.1.25
   Maltopentaose + Maltose → D-Glucose + Maltohexaose  (cytoplasm)
   Genes: RSp0236

39. Amylomaltase (maltohexaose), EC 2.4.1.25
   Maltose + Maltohexaose → Maltoheptaose + D-Glucose  (cytoplasm)
   Genes: RSp0236

40. hydroxypyruvate isomerase, EC 5.3.1.22
   Hydroxypyruvate ⇌ 2-Hydroxy-3-oxopropanoate  (cytoplasm)
   Genes: RSc3282

41. tartronate semialdehyde reductase, EC 1.1.1.60
   H+ + 2-Hydroxy-3-oxopropanoate + Nicotinamide adenine dinucleotide - reduced ⇌ Nicotinamide adenine dinucleotide + (R)-Glycerate  (cytoplasm)
   Genes: (RSc3283) or (no_ortholog)

42. phenylacetate-CoA ligase, EC 6.2.1.30
   Phenylacetic acid + Coenzyme A + ATP → Diphosphate + Phenylacetyl-CoA + AMP  (cytoplasm)
   Genes: RSc2875

43. ring 1,2-phenylacetyl-CoA epoxidase (NADPH)
   Phenylacetyl-CoA + O2 + Nicotinamide adenine dinucleotide phosphate - reduced + H+ → Nicotinamide adenine dinucleotide phosphate + Ring 1,2-epoxyphenylacetyl-CoA + H2O  (cytoplasm)
   Genes: RSp0607 and RSp0608 and RSp0604 and RSp0605 and RSp0606

44. ring 1,2-epoxyphenylacetyl-CoA isomerase (oxepin-CoA forming)
   Ring 1,2-epoxyphenylacetyl-CoA ⇌ 2-oxepin-2(3H)-ylideneacetyl-CoA  (cytoplasm)
   Genes: RSc2873

45. Phenylpropanoate Dioxygenase, EC 1.14.12.19
   H+ + Phenylpropanoate + Nicotinamide adenine dinucleotide - reduced + O2 → cis-3-(3-carboxyethyl)-3,5-cyclohexadiene-1,2-diol + Nicotinamide adenine dinucleotide  (cytoplasm)
   Genes: no_ortholog and RSc1090 and no_ortholog and RSc1088

46. glycerol-2-phosphate phosphatase, EC 3.1.3.19
   Glycerol 2-phosphate + H2O → Glycerol + Phosphate  (cytoplasm)
   Genes: RSc1160

47. alpha,alpha-trehalase (periplasm), EC 3.2.1.28
   Trehalose + H2O → 2 D-Glucose  (periplasm)
   Genes: RSp0277

48. Phosphoglycolate phosphatase, EC 3.1.3.18
   H2O + 2-Phosphoglycolate → Glycolate + Phosphate  (cytoplasm)
   Genes: RSc0581

49. Glycolate oxidase
   Glycolate + Menaquinone 8 → Menaquinol 8 + Glyoxylate  (cytoplasm)
   Genes: RSc2667 and RSc2666 and RSc2668

50. Glycolate oxidase
   Glycolate + 2-Demethylmenaquinone 8 → 2-Demethylmenaquinol 8 + Glyoxylate  (cytoplasm)
   Genes: RSc2667 and RSc2666 and RSc2668

51. Glycolate oxidase
   Ubiquinone-8 + Glycolate → Ubiquinol-8 + Glyoxylate  (cytoplasm)
   Genes: RSc2667 and RSc2666 and RSc2668

52. 2,5-diketo-D-gluconate reductase (NADPH), EC 1.1.1, 1.1.1.215
   Nicotinamide adenine dinucleotide phosphate - reduced + H+ + 2,5-diketo-D-gluconate → Nicotinamide adenine dinucleotide phosphate + 5-Dehydro-D-gluconate  (cytoplasm)
   Genes: RSp0945

53. 5-dehydro-D-gluconate reductase, EC 1.1.1.69
   5-Dehydro-D-gluconate + H+ + Nicotinamide adenine dinucleotide phosphate - reduced ⇌ Nicotinamide adenine dinucleotide phosphate + D-Gluconate  (cytoplasm)
   Genes: RSp0947

54. gluconokinase, EC 2.7.1.12
   ATP + D-Gluconate → H+ + ADP + 6-Phospho-D-gluconate  (cytoplasm)
   Genes: (RSc0441) or (no_ortholog)

55. L-indonate 5-dehydrogenase (NADP), EC 1.1.1.264
   5-Dehydro-D-gluconate + Nicotinamide adenine dinucleotide phosphate - reduced + H+ → Nicotinamide adenine dinucleotide phosphate + L-Idonate  (cytoplasm)
   Genes: RSp0948

56. L-idonate 5-dehydrogenase, EC 1.1.1.264, 1.1.1.366
   Nicotinamide adenine dinucleotide - reduced + H+ + 5-Dehydro-D-gluconate ⇌ L-Idonate + Nicotinamide adenine dinucleotide  (cytoplasm)
   Genes: RSp0948

57. 2,5-diketo-D-gluconate reductase (NADH)
   H+ + 2,5-diketo-D-gluconate + Nicotinamide adenine dinucleotide - reduced → Nicotinamide adenine dinucleotide + 5-Dehydro-D-gluconate  (cytoplasm)
   Genes: RSp0945

58. Cinnamate dioxygenase, EC 1.14.12.19
   H+ + trans-Cinnamate + O2 + Nicotinamide adenine dinucleotide - reduced → cis-3-(3-carboxyethenyl)-3,5-cyclohexadiene-1,2-diol + Nicotinamide adenine dinucleotide  (cytoplasm)
   Genes: no_ortholog and RSc1090 and no_ortholog and RSc1088

59. xylulokinase, EC 2.7.1.17
   D-Xylulose + ATP → D-Xylulose 5-phosphate + ADP + H+  (cytoplasm)
   Genes: (RSc2128) or (no_ortholog)

60. D(-)-tartrate dehydratase, EC 4.2.1.81
   D-tartrate → Oxaloacetate + H2O  (cytoplasm)
   Genes: RSc1955

61. 2-methylcitrate synthase, EC 4.1.3.31
   H2O + Propanoyl-CoA + Oxaloacetate → 2-Methylcitrate + Coenzyme A + H+  (cytoplasm)
   Genes: RSp0121

62. 2-methylcitrate dehydratase, EC 4.2.1.79
   2-Methylcitrate → cis-2-Methylaconitate + H2O  (cytoplasm)
   Genes: RSc2002

63. 2-methylisocitrate dehydratase, EC 4.2.1.99
   cis-2-Methylaconitate + H2O ⇌ methylisocitrate  (cytoplasm)
   Genes: RSp0332

64. aldehyde dehydrogenase (propanal, NADP)
   Nicotinamide adenine dinucleotide phosphate + H2O + Propanal → 2 H+ + Propionate (n-C3:0) + Nicotinamide adenine dinucleotide phosphate - reduced  (cytoplasm)
   Genes: RSc3128

65. acetate-CoA ligase (ADP-forming), EC 6.2.1.13
   ATP + Coenzyme A + Propionate (n-C3:0) → Phosphate + ADP + Propanoyl-CoA  (cytoplasm)
   Genes: RSc1952

66. beta-fructofuranosidase, EC 3.2.1.26
   H2O + Sucrose 6-phosphate → D-Glucose 6-phosphate + D-Fructose  (cytoplasm)

67. alpha,alpha-trehalose-phosphate synthase (UDP-forming), EC 2.4.1.15
   D-Glucose 6-phosphate + UDPglucose → H+ + UDP + alpha,alpha'-Trehalose 6-phosphate  (cytoplasm)
   Genes: RSp1105

68. trehalose-phosphatase, EC 3.1.3.12
   H2O + alpha,alpha'-Trehalose 6-phosphate → Phosphate + Trehalose  (cytoplasm)
   Genes: RSp1104

69. 3-hydroxycinnamate hydroxylase, EC 1.14.13.127
   H+ + Nicotinamide adenine dinucleotide - reduced + O2 + 3-hydroxycinnamic acid → H2O + Nicotinamide adenine dinucleotide + 2,3-dihydroxicinnamic acid  (cytoplasm)
   Genes: RSp0702

70. Hydroxypyruvate reductase (NADPH), EC 1.1.1, 1.1.1.79, 1.1.1.81
   Hydroxypyruvate + Nicotinamide adenine dinucleotide phosphate - reduced + H+ → Nicotinamide adenine dinucleotide phosphate + (R)-Glycerate  (cytoplasm)
   Genes: (RSc0262) or (RSp0945)

71. Hydroxypyruvate reductase (NADH), EC 1.1.1.26, 1.1.1.29, 1.1.1.81
   H+ + Hydroxypyruvate + Nicotinamide adenine dinucleotide - reduced → (R)-Glycerate + Nicotinamide adenine dinucleotide  (cytoplasm)
   Genes: (RSc0262) or (RSp0945)

72. 3-oxo-5,6-dehydrosuberyl-CoA thiolase, EC 2.3.1.223
   Coenzyme A + 3-oxo-5,6-dehydrosuberyl-CoA → 2,3-dehydroadipyl-CoA + Acetyl-CoA  (cytoplasm)
   Genes: RSc2873 and RSc2252

73. 2,3-dehydroadipyl-CoA hydratase, EC 4.2.1.17
   2,3-dehydroadipyl-CoA + H2O ⇌ (3S)-3-Hydroxyadipyl-CoA  (cytoplasm)
   Genes: RSc2872

74. 3-hydroxyadipyl-CoA dehydrogenase (NAD+), EC 1.1.1.157, 1.1.1.35
   Nicotinamide adenine dinucleotide + (3S)-3-Hydroxyadipyl-CoA ⇌ 3-Oxoadipyl-CoA + Nicotinamide adenine dinucleotide - reduced + H+  (cytoplasm)
   Genes: RSc2013

75. 3-oxoadipyl-CoA thiolase, EC 2.3.1.16, 2.3.1.174
   Coenzyme A + 3-Oxoadipyl-CoA → Succinyl-CoA + Acetyl-CoA  (cytoplasm)
   Genes: RSc2252

76. Acetyl-CoA:hexanoate-CoA transferase, EC 2.8.3.8
   Acetyl-CoA + Hexanoate (n-C6:0) → Acetate + Hexanoyl-CoA (n-C6:0CoA)  (cytoplasm)
   Genes: RSc1570 and RSc1571

77. acetyl-CoA:acetoacetyl-CoA transferase, EC 2.8.3.8, 2.8.3.9
   Acetyl-CoA + Acetoacetate → Acetate + Acetoacetyl-CoA  (cytoplasm)
   Genes: RSc1570 and RSc1571

78. maltose O-acetyltransferase, EC 2.3.1.79
   Acetyl-CoA + Maltose ⇌ Coenzyme A + Acetyl-maltose  (cytoplasm)
   Genes: RSp1012

79. Methylmalonyl-CoA mutase, EC 5.4.99.2
   Succinyl-CoA → (S)-Methylmalonyl-CoA  (cytoplasm)
   Genes: RSc0237

80. 3-(3-hydroxy-phenyl)propionate hydroxylase, EC 1.14.13.127
   H+ + 3-(3-hydroxy-phenyl)propionate + Nicotinamide adenine dinucleotide - reduced + O2 → H2O + 3-(2,3-Dihydroxyphenyl)propanoate + Nicotinamide adenine dinucleotide  (cytoplasm)
   Genes: RSp0702

81. glucarate dehydratase, EC 4.2.1.40
   D-Glucarate → H2O + 5-Dehydro-4-deoxy-D-glucarate  (cytoplasm)
   Genes: (no_ortholog) or (RSc1079)

82. b-galactosidase, EC 3.2.1.108
   H2O + Lactose → D-Glucose + D-Galactose  (periplasm)
   Genes: RSc0769

83. 2,5-diketo-D-gluconate reductase
   Nicotinamide adenine dinucleotide phosphate - reduced + 2,5-diketo-D-gluconate + H+ → 2-Dehydro-L-gulonate + Nicotinamide adenine dinucleotide phosphate  (cytoplasm)
   Genes: (RSc1500) or (RSc1154)

84. 2-Dehydro-L-gulonate reductase to gluconate (NADPH), EC 1.1.1.215
   Nicotinamide adenine dinucleotide phosphate - reduced + H+ + 2-Dehydro-L-gulonate → D-Gluconate + Nicotinamide adenine dinucleotide phosphate  (cytoplasm)
   Genes: RSp0945

85. 2-Dehydro-L-gulonate reductase to gluconate (NADH)
   H+ + Nicotinamide adenine dinucleotide - reduced + 2-Dehydro-L-gulonate → D-Gluconate + Nicotinamide adenine dinucleotide  (cytoplasm)
   Genes: RSp0945

86. 2-dehydro-L-gulonate reductase (NADPH)
   H+ + Nicotinamide adenine dinucleotide phosphate - reduced + 2-Dehydro-L-gulonate → Nicotinamide adenine dinucleotide phosphate + L-Idonate  (cytoplasm)
   Genes: RSp0945

87. 2-dehydro-L-gulonate reductase (NADH)
   H+ + 2-Dehydro-L-gulonate + Nicotinamide adenine dinucleotide - reduced → Nicotinamide adenine dinucleotide + L-Idonate  (cytoplasm)
   Genes: RSp0945

Genes: no_ortholog, RSc0348, RSc0347, RSp0121, RSc2873, RSc0746, RSc2002, RSp0947, RSp1012, RSc1570, RSc1571, RSp0332, RSc2548, RSc2862, RSp0830, RSc2110, RSc2872, RSc3283, RSp1612, RSp1184, RSp1104, RSp1105, RSp1101, RSc2751, RSc3407, RSc2000, RSc0691, RSp0891, RSp0945, RSc0413, RSc0441, RSc2252, RSp0069, RSp0236, RSc3282, RSc2875, RSp0607, RSp0608, RSp0604, RSp0605, RSp0606, RSc1090, RSc1088, RSp0948, RSc1160, RSc0573, RSc2145, RSc1767, RSc2759, RSc2013, RSc2667, RSc2666, RSc2668, RSp0277, RSc0357, RSc2752, RSc1013, RSc0581, RSc1952, RSp0895, RSc3128, RSc0237, RSc2128, RSc1955, RSp0702, RSc0262, RSc3052, RSc1079, RSc0769, RSc1500, RSc1154